Transport, periplasmatic in Yersinia enterocolitica subsp palearctica YO527 (part 2 of 2)
Subsystem of AGORA2 Yersinia enterocolitica subsp palearctica YO527, a genome-scale metabolic model of Yersinia enterocolitica subsp palearctica YO527, version 2.01. It holds 331 reactions.

165. Glycyl-L-methionine transport via ABC system, periplasmatic (GLYMETabcpp)
   ATP [cytosol] + Glycyl-L-methionine [periplasm] + H2O [cytosol] -> ADP [cytosol] + Glycyl-L-methionine [cytosol] + H+ [cytosol] + phosphate [cytosol]

166. Glycylphenylalanine diffusion extracellular to periplasm (GLYPHEtex)
   Glycylphenylalanine [extracellular space] <-> Glycylphenylalanine [periplasm]

167. Glycyl-L-phenylalanine transport via ABC system, periplasmatic (GLYPHEabcpp)
   ATP [cytosol] + Glycylphenylalanine [periplasm] + H2O [cytosol] -> ADP [cytosol] + Glycylphenylalanine [cytosol] + H+ [cytosol] + phosphate [cytosol]

168. Glycylproline diffusion extracellular to periplasm (GLYPROtex)
   Glycylproline [extracellular space] <-> Glycylproline [periplasm]

169. Glycyl-L-proline transport via ABC system, periplasmatic (GLYPROabcpp)
   ATP [cytosol] + Glycylproline [periplasm] + H2O [cytosol] -> ADP [cytosol] + Glycylproline [cytosol] + H+ [cytosol] + phosphate [cytosol]

170. Glycyl-L-tyrosine diffusion extracellular to periplasm (GLYTYRtex)
   Glycyl-L-tyrosine [extracellular space] <-> Glycyl-L-tyrosine [periplasm]

171. Glycyl-L-tyrosine transport via ABC system, periplasmatic (GLYTYRabcpp)
   ATP [cytosol] + Glycyl-L-tyrosine [periplasm] + H2O [cytosol] -> ADP [cytosol] + Glycyl-L-tyrosine [cytosol] + H+ [cytosol] + phosphate [cytosol]

172. Glycine diffusion extracellular to periplasm (GLYtex)
   Glycine [extracellular space] <-> Glycine [periplasm]

173. Glycine Reversible Transport via Proton Symport, periplasmatic (GLYt2rpp)
   Glycine [periplasm] + H+ [periplasm] <-> Glycine [cytosol] + H+ [cytosol]

174. Water diffusion extracellular to periplasm (H2Otex)
   H2O [extracellular space] <-> H2O [periplasm]

175. H2O Transport via Diffusion, periplasmatic (H2Otpp)
   H2O [periplasm] <-> H2O [cytosol]

176. Hexadecanoate (n-C16:0) diffusion extracellular to periplasm (HDCAtex)
   Hexadecanoate (n-C16:0) [extracellular space] <-> Hexadecanoate (n-C16:0) [periplasm]

177. Hexadecanoate transport via proton symport, periplasmatic (HDCAt2pp)
   H+ [periplasm] + Hexadecanoate (n-C16:0) [periplasm] -> H+ [cytosol] + Hexadecanoate (n-C16:0) [cytosol]

178. Mercury (Hg+2) ABC transporter, periplasmatic (HG2abcpp)
   ATP [cytosol] + H2O [cytosol] + Hg2+ [cytosol] -> ADP [cytosol] + H+ [cytosol] + Hg2+ [periplasm] + phosphate [cytosol]

179. Hg2+ diffusion extracellular to periplasm (HG2tex)
   Hg2+ [extracellular space] <-> Hg2+ [periplasm]

180. L-histidine diffusion extracellular to periplasm (HIS_Ltex)
   L-histidine [extracellular space] <-> L-histidine [periplasm]

181. L-histidine transport via ABC system, periplasmatic (HISabcpp), EC 3.6.3.21
   ATP [cytosol] + H2O [cytosol] + L-histidine [periplasm] -> ADP [cytosol] + H+ [cytosol] + L-histidine [cytosol] + phosphate [cytosol]

182. Hypoxanthine diffusion extracellular to periplasm (HXANtex)
   Hypoxanthine [extracellular space] <-> Hypoxanthine [periplasm]

183. Hypoxanthine Transport, periplasmatic (HYXNtpp)
   Hypoxanthine [periplasm] <-> Hypoxanthine [cytosol]

184. proton diffusion extracellular to periplasm (Htex)
   H+ [extracellular space] <-> H+ [periplasm]

185. L-isoleucine diffusion extracellular to periplasm (ILE_Ltex)
   L-isoleucine [extracellular space] <-> L-isoleucine [periplasm]

186. L-isoleucine transport via ABC system, periplasmatic (ILEabcpp)
   ATP [cytosol] + H2O [cytosol] + L-isoleucine [periplasm] -> ADP [cytosol] + H+ [cytosol] + L-isoleucine [cytosol] + phosphate [cytosol]

187. L-isoleucine reversible transport via proton symport, periplasmatic (ILEt2rpp)
   H+ [periplasm] + L-isoleucine [periplasm] <-> H+ [cytosol] + L-isoleucine [cytosol]

188. Indole diffusion extracellular to periplasm (INDOLEtex)
   Indole [extracellular space] <-> Indole [periplasm]

189. Indole transport via proton symport, reversible, periplasmatic (INDOLEt2rpp)
   H+ [periplasm] + Indole [periplasm] <-> H+ [cytosol] + Indole [cytosol]

190. Kestopentaose (4 fru, 1 glc inulin-type fructo-oligosaccharide) diffusion extracellular to periplasm (KESTOPTtex)
   Kestopentaose (4 fru, 1 glc inulin-type fructo-oligosaccharide) [extracellular space] <-> Kestopentaose (4 fru, 1 glc inulin-type fructo-oligosaccharide) [periplasm]

191. Kestotetraose (3 fru, 1 glc inulin-type fructo-oligosaccharide) diffusion extracellular to periplasm (KESTOTTRtex)
   Kestotetraose (3 fru, 1 glc inulin-type fructo-oligosaccharide) [extracellular space] <-> Kestotetraose (3 fru, 1 glc inulin-type fructo-oligosaccharide) [periplasm]

192. Kestose (2 fru, 1 glc inulin-type fructo-oligosaccharide) diffusion extracellular to periplasm (KESTOtex)
   Kestose (2 fru, 1 glc inulin-type fructo-oligosaccharide) [extracellular space] <-> Kestose (2 fru, 1 glc inulin-type fructo-oligosaccharide) [periplasm]

193. Lactulose diffusion extracellular to periplasm (LACTLtex)
   Lactulose [extracellular space] <-> Lactulose [periplasm]

194. D-lactate diffusion extracellular to periplasm (LAC_Dtex)
   D-lactate [extracellular space] <-> D-lactate [periplasm]

195. D-Lactate Transport via Proton Symport, periplasmatic (D_LACt2pp)
   H+ [periplasm] + D-lactate [periplasm] <-> H+ [cytosol] + D-lactate [cytosol]

196. L-leucine diffusion extracellular to periplasm (LEU_Ltex)
   L-leucine [extracellular space] <-> L-leucine [periplasm]

197. L-leucine transport via ABC system, periplasmatic (LEUabcpp)
   ATP [cytosol] + H2O [cytosol] + L-leucine [periplasm] -> ADP [cytosol] + H+ [cytosol] + L-leucine [cytosol] + phosphate [cytosol]

198. L-leucine reversible transport via proton symport, periplasmatic (LEUt2rpp)
   H+ [periplasm] + L-leucine [periplasm] <-> H+ [cytosol] + L-leucine [cytosol]

199. L-lysine diffusion extracellular to periplasm (LYS_Ltex)
   L-lysine [extracellular space] <-> L-lysine [periplasm]

200. L-lysine transport via ABC system, periplasmatic (LYSabcpp), EC 3.6.3.21
   ATP [cytosol] + H2O [cytosol] + L-lysine [periplasm] -> ADP [cytosol] + H+ [cytosol] + L-lysine [cytosol] + phosphate [cytosol]

201. L-lysine reversible transport via proton symport, periplasmatic (LYSt2rpp)
   H+ [periplasm] + L-lysine [periplasm] <-> H+ [cytosol] + L-lysine [cytosol]

202. L-lysine transport out via proton antiport (cytoplasm to extracellular), periplasmatic (LYSt3pp)
   H+ [periplasm] + L-lysine [cytosol] -> H+ [cytosol] + L-lysine [periplasm]

203. Glycodeoxycholic Acid diffusion extracellular to periplasm (M01989tex)
   Glycodeoxycholic Acid [extracellular space] <-> Glycodeoxycholic Acid [periplasm]

204. Maltohexaose diffusion extracellular to periplasm (MALTHXtex)
   Maltohexaose [extracellular space] <-> Maltohexaose [periplasm]

205. maltohexaose transport via ABC system, periplasmatic (MALTHXabcpp)
   ATP [cytosol] + H2O [cytosol] + Maltohexaose [periplasm] -> ADP [cytosol] + H+ [cytosol] + Maltohexaose [cytosol] + phosphate [cytosol]

206. maltotriose diffusion extracellular to periplasm (MALTTRtex)
   maltotriose [extracellular space] <-> maltotriose [periplasm]

207. Maltotriose transport via ABC system, periplasmatic (MALTTRabcpp), EC 3.6.3
   ATP [cytosol] + H2O [cytosol] + maltotriose [periplasm] -> ADP [cytosol] + H+ [cytosol] + maltotriose [cytosol] + phosphate [cytosol]

208. Maltose diffusion extracellular to periplasm (MALTtex)
   Maltose [extracellular space] <-> Maltose [periplasm]

209. maltose transport via ABC system, periplasmatic (MALTabcpp), EC 3.6.3.19
   ATP [cytosol] + H2O [cytosol] + Maltose [periplasm] -> ADP [cytosol] + H+ [cytosol] + Maltose [cytosol] + phosphate [cytosol]

210. maltose transport via PEP:Pyr PTS, periplasmatic (MALTptspp)
   Maltose [periplasm] + Phosphoenolpyruvate [cytosol] -> Maltose 6-phosphate [cytosol] + Pyruvate [cytosol]

211. (S)-malate(2-) diffusion extracellular to periplasm (MAL_Ltex)
   L-malate [extracellular space] <-> L-malate [periplasm]

212. Malate transport via proton symport (2 H), periplasmatic (MALt2_2pp)
   2 H+ [periplasm] + L-malate [periplasm] -> 2 H+ [cytosol] + L-malate [cytosol]

213. D-Mannose diffusion extracellular to periplasm (MANtex)
   D-Mannose [extracellular space] <-> D-Mannose [periplasm]

214. mannose transport via ABC transporter, periplasmatic (MANabcpp)
   ATP [cytosol] + H2O [cytosol] + D-Mannose [periplasm] -> ADP [cytosol] + H+ [cytosol] + D-Mannose [cytosol] + phosphate [cytosol]

215. D-mannose transport via PEP:Pyr PTS, periplasmatic (MANptspp)
   D-Mannose [periplasm] + Phosphoenolpyruvate [cytosol] -> D-Mannose 6-phosphate [cytosol] + Pyruvate [cytosol]

216. L-methionyl-L-alanine diffusion extracellular to periplasm (METALAtex)
   L-methionyl-L-alanine [extracellular space] <-> L-methionyl-L-alanine [periplasm]

217. L-methionyl-L-alanine transport via ABC system, periplasmatic (METALAabcpp)
   ATP [cytosol] + H2O [cytosol] + L-methionyl-L-alanine [periplasm] -> ADP [cytosol] + H+ [cytosol] + L-methionyl-L-alanine [cytosol] + phosphate [cytosol]

218. L-methionine-R-sulfoxide diffusion extracellular to periplasm (METSOX_R_Ltex)
   L-methionine-R-sulfoxide [extracellular space] <-> L-methionine-R-sulfoxide [periplasm]

219. L-methionine R-oxide transport via ABC system, periplasmatic (METSOX2abcpp)
   ATP [cytosol] + H2O [cytosol] + L-methionine-R-sulfoxide [periplasm] -> ADP [cytosol] + H+ [cytosol] + L-methionine-R-sulfoxide [cytosol] + phosphate [cytosol]

220. L-Methionine Sulfoxide diffusion extracellular to periplasm (METSOX_S_Ltex)
   L-Methionine Sulfoxide [extracellular space] <-> L-Methionine Sulfoxide [periplasm]

221. L-methionine S-oxide transport via ABC system, periplasmatic (METSOX1abcpp)
   ATP [cytosol] + H2O [cytosol] + L-Methionine Sulfoxide [periplasm] -> ADP [cytosol] + H+ [cytosol] + L-Methionine Sulfoxide [cytosol] + phosphate [cytosol]

222. D-Methionine diffusion extracellular to periplasm (MET_Dtex)
   D-Methionine [extracellular space] <-> D-Methionine [periplasm]

223. D-methionine transport via ABC system, periplasmatic (METDabcpp)
   ATP [cytosol] + H2O [cytosol] + D-Methionine [periplasm] -> ADP [cytosol] + H+ [cytosol] + D-Methionine [cytosol] + phosphate [cytosol]

224. L-methionine diffusion extracellular to periplasm (MET_Ltex)
   L-methionine [extracellular space] <-> L-methionine [periplasm]

225. L-methionine transport via ABC system, periplasmatic (METabcpp)
   ATP [cytosol] + H2O [cytosol] + L-methionine [periplasm] -> ADP [cytosol] + H+ [cytosol] + L-methionine [cytosol] + phosphate [cytosol]

226. magnesium diffusion extracellular to periplasm (MG2tex)
   magnesium [extracellular space] <-> magnesium [periplasm]

227. magnesium transport via ABC system, periplasmatic (MG2abcpp)
   ATP [cytosol] + H2O [cytosol] + magnesium [periplasm] -> ADP [cytosol] + H+ [cytosol] + magnesium [cytosol] + phosphate [cytosol]

228. magnesium transport in/out via permease (no H+), periplasmatic (MGt5pp)
   magnesium [cytosol] <-> magnesium [periplasm]

229. Mn2+ diffusion extracellular to periplasm (MN2tex)
   Mn2+ [extracellular space] <-> Mn2+ [periplasm]

230. manganese transport via ABC system, periplasmatic (MNabcpp)
   ATP [cytosol] + H2O [cytosol] + Mn2+ [periplasm] -> ADP [cytosol] + H+ [cytosol] + Mn2+ [cytosol] + phosphate [cytosol]

231. manganese transport in via proton symport, periplasmatic (MNt2pp)
   H+ [periplasm] + Mn2+ [periplasm] -> H+ [cytosol] + Mn2+ [cytosol]

232. D-Mannitol diffusion extracellular to periplasm (MNLtex)
   D-Mannitol [extracellular space] <-> D-Mannitol [periplasm]

233. mannitol transport via PEP:Pyr PTS, periplasmatic (MNLptspp)
   D-Mannitol [periplasm] + Phosphoenolpyruvate [cytosol] -> D-Mannitol 1-phosphate [cytosol] + Pyruvate [cytosol]

234. Sodium diffusion extracellular to periplasm (NA1tex)
   Sodium [extracellular space] <-> Sodium [periplasm]

235. Sodium Proton Antiporter (H:Na Is 1:1), periplasmatic (NAt3_1pp)
   H+ [periplasm] + Sodium [cytosol] <-> H+ [cytosol] + Sodium [periplasm]

236. Transport of Ammonium ion, periplasmatic (NH4tbpp)
   Ammonium [periplasm] <-> Ammonium [cytosol]

237. Ammonium diffusion extracellular to periplasm (NH4tex)
   Ammonium [extracellular space] <-> Ammonium [periplasm]

238. nickel diffusion extracellular to periplasm (NI2tex)
   nickel [extracellular space] <-> nickel [periplasm]

239. nickel transport via ABC system, periplasmatic (NIabcpp)
   ATP [cytosol] + H2O [cytosol] + nickel [periplasm] -> ADP [cytosol] + H+ [cytosol] + nickel [cytosol] + phosphate [cytosol]

240. NMN diffusion extracellular to periplasm (NMNtex)
   NMN [extracellular space] <-> NMN [periplasm]

241. NMN permease, periplasmatic (NMNPpp)
   NMN [periplasm] -> NMN [cytosol]

242. Nitrite diffusion extracellular to periplasm (NO2tex)
   Nitrite [extracellular space] <-> Nitrite [periplasm]

243. nitrite transport in via proton symport, irreversible, periplasmatic (NO2t2pp)
   H+ [periplasm] + Nitrite [periplasm] -> H+ [cytosol] + Nitrite [cytosol]

244. Nitrate diffusion extracellular to periplasm (NO3tex)
   Nitrate [extracellular space] <-> Nitrate [periplasm]

245. nitrate transport in via proton symport, periplasmatic (NO3t2pp)
   H+ [periplasm] + Nitrate [periplasm] -> H+ [cytosol] + Nitrate [cytosol]

246. O2 transport in via diffusion, periplasmatic (O2t5ipp)
   O2 [periplasm] -> O2 [cytosol]

247. O2 diffusion extracellular to periplasm (O2tex)
   O2 [extracellular space] <-> O2 [periplasm]

248. octadecanoate (n-C18:0) diffusion extracellular to periplasm (OCDCAtex)
   octadecanoate (n-C18:0) [extracellular space] <-> octadecanoate (n-C18:0) [periplasm]

249. Octadecanoate transport via proton symport, periplasmatic (OCDCAt2pp)
   H+ [periplasm] + octadecanoate (n-C18:0) [periplasm] -> H+ [cytosol] + octadecanoate (n-C18:0) [cytosol]

250. Oxalate secretion by diffusion, periplasmatic (OXAtepp)
   oxalate(2-) [cytosol] -> oxalate(2-) [periplasm]

251. oxalate(2-) diffusion extracellular to periplasm (OXAtex)
   oxalate(2-) [extracellular space] <-> oxalate(2-) [periplasm]

252. Lead diffusion extracellular to periplasm (PBtex)
   Lead [extracellular space] <-> Lead [periplasm]

253. Lead (Pb+2) ABC transporter, periplasmatic (PBtpp)
   ATP [cytosol] + H2O [cytosol] + Lead [cytosol] -> ADP [cytosol] + H+ [cytosol] + Lead [periplasm] + phosphate [cytosol]

254. Protoheme diffusion extracellular to periplasm (PHEMEtex)
   Protoheme [extracellular space] <-> Protoheme [periplasm]

255. Heme transport via ABC system, periplasmatic (HEMEtipp)
   ATP [cytosol] + H2O [cytosol] + Protoheme [periplasm] -> ADP [cytosol] + H+ [cytosol] + Protoheme [cytosol] + phosphate [cytosol]

256. L-phenylalanine diffusion extracellular to periplasm (PHE_Ltex)
   L-phenylalanine [extracellular space] <-> L-phenylalanine [periplasm]

257. L-phenylalanine reversible transport via proton symport, periplasmatic (PHEt2rpp)
   H+ [periplasm] + L-phenylalanine [periplasm] <-> H+ [cytosol] + L-phenylalanine [cytosol]

258. phosphate transport via ABC system, periplasmatic (PIabcpp)
   ATP [cytosol] + H2O [cytosol] + phosphate [periplasm] -> ADP [cytosol] + H+ [cytosol] + 2 phosphate [cytosol]

259. PIt6b irreversible, periplasmatic (PIt6bipp)
   H+ [periplasm] + phosphate [periplasm] -> H+ [cytosol] + phosphate [cytosol]

260. PIt7ir, periplasmatic (PIt7irpp)
   3 Sodium [periplasm] + phosphate [periplasm] -> 3 Sodium [cytosol] + phosphate [cytosol]

261. hydrogenphosphate diffusion extracellular to periplasm (PItex)
   phosphate [extracellular space] <-> phosphate [periplasm]

262. (R)-Pantothenate diffusion extracellular to periplasm (PNTO_Rtex)
   (R)-Pantothenate [extracellular space] <-> (R)-Pantothenate [periplasm]

263. Pantothenate sodium symporter, periplasmatic (PNTOt4pp)
   Sodium [periplasm] + (R)-Pantothenate [periplasm] -> Sodium [cytosol] + (R)-Pantothenate [cytosol]

264. Diphosphate exporter, periplasmatic (PPItepp)
   Diphosphate [cytosol] -> Diphosphate [periplasm]

265. Diphosphate diffusion extracellular to periplasm (PPItex)
   Diphosphate [extracellular space] <-> Diphosphate [periplasm]

266. Phenylpropanoate diffusion extracellular to periplasm (PPPNtex)
   Phenylpropanoate [extracellular space] <-> Phenylpropanoate [periplasm]

267. 3-phenylpropionate transport via proton symport, reversible, periplasmatic (PPPNt2rpp)
   H+ [periplasm] + Phenylpropanoate [periplasm] <-> H+ [cytosol] + Phenylpropanoate [cytosol]

268. L-proline diffusion extracellular to periplasm (PRO_Ltex)
   L-proline [extracellular space] <-> L-proline [periplasm]

269. Transport of Proline via Pat4, periplasmatic (PROPAT4tepp)
   L-proline [periplasm] <-> L-proline [cytosol]

270. L-proline transport via ABC system, periplasmatic (PROabcpp)
   ATP [cytosol] + H2O [cytosol] + L-proline [periplasm] -> ADP [cytosol] + H+ [cytosol] + phosphate [cytosol] + L-proline [cytosol]

271. L proline transport in via proton symport, periplasmatic (PROt2pp)
   H+ [periplasm] + L-proline [periplasm] -> H+ [cytosol] + L-proline [cytosol]

272. Na+/Proline-L Symporter, periplasmatic (PROt4pp)
   Sodium [periplasm] + L-proline [periplasm] -> Sodium [cytosol] + L-proline [cytosol]

273. Putrescine diffusion extracellular to periplasm (PTRCtex)
   Putrescine [extracellular space] <-> Putrescine [periplasm]

274. Putrescine-ABC transport, periplasmatic (PTRCabcpp), EC 3.6.3.31
   ATP [cytosol] + H2O [cytosol] + Putrescine [periplasm] -> ADP [cytosol] + H+ [cytosol] + phosphate [cytosol] + Putrescine [cytosol]

275. putrescine transport in via proton symport, periplasmatic (PTRCt2pp)
   H+ [periplasm] + Putrescine [periplasm] -> H+ [cytosol] + Putrescine [cytosol]

276. R406 diffusion extracellular to periplasm (R406tex)
   R406 [extracellular space] <-> R406 [periplasm]

277. R788 (Fostamatinib) diffusion extracellular to periplasm (R788tex)
   R788 (Fostamatinib) [extracellular space] <-> R788 (Fostamatinib) [periplasm]

278. D-ribose diffusion extracellular to periplasm (RIB_Dtex)
   D-ribose [extracellular space] <-> D-ribose [periplasm]

279. D-ribose transport via ABC system, periplasmatic (RIBabcpp), EC 3.6.3.17
   ATP [cytosol] + H2O [cytosol] + D-ribose [periplasm] -> ADP [cytosol] + H+ [cytosol] + phosphate [cytosol] + D-ribose [cytosol]

280. D-ribose transport out via ABC system, periplasmatic (RIBABCtepp)
   ATP [cytosol] + H2O [cytosol] + D-ribose [cytosol] -> ADP [cytosol] + H+ [cytosol] + phosphate [cytosol] + D-ribose [periplasm]

281. Salicin diffusion extracellular to periplasm (SALCNtex)
   Salicin [extracellular space] <-> Salicin [periplasm]

282. salicin transport via PEP:Pyr PTS, periplasmatic (SALCptspp)
   Phosphoenolpyruvate [cytosol] + Salicin [periplasm] -> Pyruvate [cytosol] + Salicin 6-phosphate [cytosol]

283. D-glucitol diffusion extracellular to periplasm (SBT_Dtex)
   D-glucitol [extracellular space] <-> D-glucitol [periplasm]

284. D sorbitol transport via PEPPyr PTS, periplasmatic (SBTptspp)
   Phosphoenolpyruvate [cytosol] + D-glucitol [periplasm] -> Pyruvate [cytosol] + D-Sorbitol 6-phosphate [cytosol]

285. D-serine diffusion extracellular to periplasm (SER_Dtex)
   D-serine [extracellular space] <-> D-serine [periplasm]

286. d_Serine transport via proton symport, periplasmatic (DSERt2rpp)
   H+ [periplasm] + D-serine [periplasm] <-> H+ [cytosol] + D-serine [cytosol]

287. L-serine diffusion extracellular to periplasm (SER_Ltex)
   L-serine [extracellular space] <-> L-serine [periplasm]

288. L-serine reversible transport via proton symport, periplasmatic (SERt2rpp)
   H+ [periplasm] + L-serine [periplasm] <-> H+ [cytosol] + L-serine [cytosol]

289. Siroheme diffusion extracellular to periplasm (SHEMEtex)
   Siroheme [extracellular space] <-> Siroheme [periplasm]

290. Siroheme transport via ABC system, periplasmatic (SHEMEabcpp)
   ATP [cytosol] + H2O [cytosol] + Siroheme [periplasm] -> ADP [cytosol] + H+ [cytosol] + phosphate [cytosol] + Siroheme [cytosol]

291. sulfate diffusion extracellular to periplasm (SO4tex)
   sulfate [extracellular space] <-> sulfate [periplasm]

292. sulfate transport via ABC system, periplasmatic (SULabcpp), EC 3.6.3.25
   ATP [cytosol] + H2O [cytosol] + sulfate [periplasm] -> ADP [cytosol] + H+ [cytosol] + phosphate [cytosol] + sulfate [cytosol]

293. Spermidine diffusion extracellular to periplasm (SPMDtex)
   Spermidine [extracellular space] <-> Spermidine [periplasm]

294. spermidine transport via ABC system, periplasmatic (SPMDabcpp), EC 3.6.3.31
   ATP [cytosol] + H2O [cytosol] + Spermidine [periplasm] -> ADP [cytosol] + H+ [cytosol] + phosphate [cytosol] + Spermidine [cytosol]

295. Succinate diffusion extracellular to periplasm (SUCCtex)
   Succinate [extracellular space] <-> Succinate [periplasm]

296. succinate transport via proton symport (2 H), periplasmatic (SUCCt2_2pp)
   2 H+ [periplasm] + Succinate [periplasm] -> 2 H+ [cytosol] + Succinate [cytosol]

297. Succintate transport via proton symport (3 H), periplasmatic (SUCCt2_3pp)
   3 H+ [periplasm] + Succinate [periplasm] -> 3 H+ [cytosol] + Succinate [cytosol]

298. Sucrose diffusion extracellular to periplasm (SUCRtex)
   Sucrose [extracellular space] <-> Sucrose [periplasm]

299. sucrose transport via PEP:Pyr PTS, periplasmatic (SUCptspp)
   Phosphoenolpyruvate [cytosol] + Sucrose [periplasm] -> Pyruvate [cytosol] + Sucrose 6-phosphate [cytosol]

300. Taurine diffusion extracellular to periplasm (TAURtex)
   Taurine [extracellular space] <-> Taurine [periplasm]

301. taurine transport via ABC system, periplasmatic (TAURabcpp), EC 3.6.3.36
   ATP [cytosol] + H2O [cytosol] + Taurine [periplasm] -> ADP [cytosol] + H+ [cytosol] + phosphate [cytosol] + Taurine [cytosol]

302. Taurocholate diffusion extracellular to periplasm (TCHOLAtex)
   taurocholate [extracellular space] <-> taurocholate [periplasm]

303. taurochenodeoxycholate diffusion extracellular to periplasm (TDCHOLAtex)
   taurochenodeoxycholate [extracellular space] <-> taurochenodeoxycholate [periplasm]

304. Taurodeoxycholic acid diffusion extracellular to periplasm (TDECHOLAtex)
   Taurodeoxycholic acid [extracellular space] <-> Taurodeoxycholic acid [periplasm]

305. Thiamin diffusion extracellular to periplasm (THMtex)
   Thiamin [extracellular space] <-> Thiamin [periplasm]

306. thiamine transport via ABC system, periplasmatic (THMabcpp)
   ATP [cytosol] + H2O [cytosol] + Thiamin [periplasm] -> ADP [cytosol] + H+ [cytosol] + phosphate [cytosol] + Thiamin [cytosol]

307. L-threonine diffusion extracellular to periplasm (THR_Ltex)
   L-threonine [extracellular space] <-> L-threonine [periplasm]

308. L-threonine reversible transport via proton symport, periplasmatic (THRt2rpp)
   H+ [periplasm] + L-threonine [periplasm] <-> H+ [cytosol] + L-threonine [cytosol]

309. Trimethylamine N-oxide diffusion extracellular to periplasm (TMAOtex)
   Trimethylamine N-oxide [extracellular space] <-> Trimethylamine N-oxide [periplasm]

310. trimethylamine diffusion extracellular to periplasm (TMAtex)
   trimethylamine [extracellular space] <-> trimethylamine [periplasm]

311. Trehalose diffusion extracellular to periplasm (TREtex)
   Trehalose [extracellular space] <-> Trehalose [periplasm]

312. trehalose transport via PEP:Pyr PTS, periplasmatic (TREptspp), EC 2.7.1.69
   Phosphoenolpyruvate [cytosol] + Trehalose [periplasm] -> Pyruvate [cytosol] + alpha,alpha-Trehalose 6-phosphate [cytosol]

313. L-tryptophan diffusion extracellular to periplasm (TRP_Ltex)
   L-tryptophan [extracellular space] <-> L-tryptophan [periplasm]

314. L-tryptophan reversible transport via proton symport, periplasmatic (TRPt2rpp)
   H+ [periplasm] + L-tryptophan [periplasm] <-> H+ [cytosol] + L-tryptophan [cytosol]

315. thiosulfate(2-) diffusion extracellular to periplasm (TSULtex)
   thiosulfate(2-) [extracellular space] <-> thiosulfate(2-) [periplasm]

316. thiosulfate transport via ABC system, periplasmatic (TSULabcpp), EC 3.6.3.25
   ATP [cytosol] + H2O [cytosol] + thiosulfate(2-) [periplasm] -> ADP [cytosol] + H+ [cytosol] + phosphate [cytosol] + thiosulfate(2-) [cytosol]

317. tetradecanoate (n-C14:0) diffusion extracellular to periplasm (TTDCAtex)
   tetradecanoate (n-C14:0) [extracellular space] <-> tetradecanoate (n-C14:0) [periplasm]

318. Tetradecanoate transport via proton symport, periplasmatic (TTDCAt2pp)
   H+ [periplasm] + tetradecanoate (n-C14:0) [periplasm] -> H+ [cytosol] + tetradecanoate (n-C14:0) [cytosol]

319. L-tyrosine diffusion extracellular to periplasm (TYR_Ltex)
   L-tyrosine [extracellular space] <-> L-tyrosine [periplasm]

320. uracil diffusion extracellular to periplasm (URAtex)
   uracil [extracellular space] <-> uracil [periplasm]

321. uracil transport in via proton symport, periplasmatic (URAt2pp)
   H+ [periplasm] + uracil [periplasm] -> H+ [cytosol] + uracil [cytosol]

322. Urea diffusion extracellular to periplasm (UREAtex)
   Urea [extracellular space] <-> Urea [periplasm]

323. Urea Transport via Facilitate Diffusion, periplasmatic (UREAtpp)
   Urea [periplasm] <-> Urea [cytosol]

324. L-valine diffusion extracellular to periplasm (VAL_Ltex)
   L-valine [extracellular space] <-> L-valine [periplasm]

325. L-valine transport via ABC system, periplasmatic (VALabcpp)
   ATP [cytosol] + H2O [cytosol] + L-valine [periplasm] -> ADP [cytosol] + H+ [cytosol] + phosphate [cytosol] + L-valine [cytosol]

326. L-valine reversible transport via proton symport, periplasmatic (VALt2rpp)
   H+ [periplasm] + L-valine [periplasm] <-> H+ [cytosol] + L-valine [cytosol]

327. Xanthine diffusion extracellular to periplasm (XANtex)
   Xanthine [extracellular space] <-> Xanthine [periplasm]

328. xanthine transport in via proton symport, periplasmatic (XANt2pp)
   H+ [periplasm] + Xanthine [periplasm] -> H+ [cytosol] + Xanthine [cytosol]

329. aldehydo-D-xylose diffusion extracellular to periplasm (XYL_Dtex)
   aldehydo-D-xylose [extracellular space] <-> aldehydo-D-xylose [periplasm]

330. D-xylose transport via ABC system, periplasmatic (XYLabcpp)
   ATP [cytosol] + H2O [cytosol] + aldehydo-D-xylose [periplasm] -> ADP [cytosol] + H+ [cytosol] + phosphate [cytosol] + aldehydo-D-xylose [cytosol]

331. D-Xylose Reversible Transport, periplasmatic (XYLtpp)
   aldehydo-D-xylose [periplasm] <-> aldehydo-D-xylose [cytosol]